One subsystem of SRR9206270.asm1 (Gibbons-Lab/2021_microbiome_course_data), a genome-scale metabolic model of an organism or community that the file does not name: 3 reactions and 3 genes.
The model file names no subsystems; reactions are grouped by the subsystem or pathway that their identifiers have in BiGG, VMH, KEGG or MetaCyc, so a group may be only a fragment of its pathway.

1. Acetolactate synthase (step 2)
   2-(alpha-Hydroxyethyl)thiamine diphosphate + Pyruvate => (S)-2-Acetolactate + Thiamine diphosphate  (cytosol)
   Genes: k141_37_30 or k141_68_243

2. Ketol-acid reductoisomerase
   (S)-2-Aceto-2-hydroxybutanoate => (R)-3-Hydroxy-3-methyl-2-oxopentanoate  (cytosol)
   Genes: k141_68_240

3. Ketol-acid reductoisomerase, (R)-2,3-Dihydroxy-3-methylpentanoate forming
   (R)-3-Hydroxy-3-methyl-2-oxopentanoate + H+ + NADPH => (R)-2,3-Dihydroxy-3-methylpentanoate + NADP+  (cytosol)
   Genes: k141_68_240

Subsystem: Amino acid metabolism: Valine, Leucine and Isoleucine biosynthesis